Glycine, serine and threonine metabolism in an organism or community that the file does not name
Subsystem of SRR9274786.asm1 (Gibbons-Lab/2021_microbiome_course_data), a genome-scale metabolic model of an organism or community that the file does not name. It holds 6 reactions and 9 genes.
The model file names no subsystems; reactions are grouped by the subsystem or pathway that their identifiers have in BiGG, VMH, KEGG or MetaCyc, so a group may be only a fragment of its pathway.

1. CHOLD3
   Choline + Nicotinamide adenine dinucleotide phosphate → Betaine aldehyde + H+ + Nicotinamide adenine dinucleotide phosphate - reduced  (cytosol)
   Genes: k141_375_6

2. Glycine-cleavage complex, EC 1.4.4.2
   Glycine + H+ + Lipoylprotein S2X → S Aminomethyldihydrolipoylprotein CH6NS2X + CO2  (cytosol)
   Genes: k141_234_96 or (k141_234_96 and k141_373_10) or (k141_105_21 and k141_234_96 and k141_245_18)

3. 2-Oxobutanoate dehydrogenase, cytosolic
   2-Oxobutanoate + Coenzyme A + Nicotinamide adenine dinucleotide → CO2 + Nicotinamide adenine dinucleotide - reduced + Propanoyl-CoA  (cytosol)
   Genes: (k141_245_18 and k141_422_3) or (k141_422_3 and k141_99_2)

4. SERDA
   L-Serine → 2-aminoprop-2-enoate + H2O + H+  (cytosol)
   Genes: k141_23_5

5. APDH
   2-aminoprop-2-enoate + H2O + H+ → Ammonium + Pyruvate  (cytosol)

6. Serine racemase, EC 5.1.1.10, 5.1.1.18
   L-Serine ⇌ D-Serine  (cytosol)
   Genes: k141_166_10

Genes: k141_375_6, k141_234_96, k141_373_10, k141_105_21, k141_245_18, k141_422_3, k141_99_2, k141_23_5, k141_166_10